Organism: Saccharomyces cerevisiae
Category: Metabolite Pathway / Metabolic

Description:
The biosynthesis of cardiolipin (CL) begins in the endoplasmic reticulum. Glycerone phosphate interacts with an NADPH resulting in the release of NADP and glycerol 3-phosphate. Glycerol 3-phosphate reacts with glycerol-3-phosphate O-acyltransferase resulting in the release of 1-acyl-sn-glycerol 3-phosphate (lysophosphatidic acid or LysoPA). The resulting compound reacts with an acyl-CoA via lysophosphatidate acyltransferase, resulting in the release of a phosphatidic acid (PA or 1,2-diacyl-sn-glycerol 3-phosphate). Phosphatidic acid is transported to the mitochondrial outer membrane. Once in, it gets transported into the mitochondrial inner membrane. The phosphatidic acid reacts with cytidine triphosphate through a phosphatidate cytidyltransferase resulting in the release of a CDP-diacylglycerol (CDP-DG). The resulting compound reacts with a glycerol 3-phosphate through a CDP-diacylglycerol-glycerol-3-phosphate 3-phosphatidyltransferase resulting in the release of cytidine monophosphate and phosphatidylglycerophosphate (PGP). PGP reacts with phosphatidylglycerophosphatase GEP4 resulting in the release of phosphatidylglycerol (PG). PG reacts with a CDP-DG through a cardiolipin synthase resulting in the release of CL and cytidine monophosphate. Cardiolipin remodelling begins with the removal of an acyl chain to form 1-monolysocardiolipin (1-MLCL) via the lipase Cld1p. This is followed by the enzyme Taz1p transferring an acyl chain from a phospholipid (e.g. phosphatidylcholine) to reform cardiolipin.

Reactions and transport:
1. Hydrogen Ion + Glycerone phosphate + NADPH => NADP + Glycerol 3-phosphate
2. (2E)-Hexadecenoyl-CoA + Glycerol 3-phosphate => Coenzyme A + 1-palmitoylglycerol 3-phosphate; catalyst: Glycerol-3-phosphate O-acyltransferase (GPT2, SCT1)
3. Palmityl-CoA + 1-palmitoylglycerol 3-phosphate => Coenzyme A + PA(15:1(9Z)/18:0); catalyst: oleoyl-CoA: lysophosphatidate acyltransferase (LOA1, ALE1, TGL4, SLC1, TGL5)
4. Transport: PA(15:1(9Z)/18:0) [Mitochondrial Outer Membrane] => PA(15:1(9Z)/18:0) [Inner Membrane]; transporter: Ups1/Mdm35p heterodimer (UPS1, MDM35)
5. Transport: PA(15:1(9Z)/18:0) [Endoplasmic Reticulum] => PA(15:1(9Z)/18:0) [Mitochondrial Outer Membrane]; transporter: ERMES COMPLEX (MMM1, MDM12, MDM10, MDM34)
6. Cytidine triphosphate + Hydrogen Ion + PA(15:1(9Z)/18:0) => Pyrophosphate + CDP-DG(15:1(9Z)/18:0); catalyst: Phosphatidate cytidylyltransferase (CDS1, TAM41); EC 2.7.7.41
7. CDP-DG(15:1(9Z)/18:0) + Glycerol 3-phosphate => Cytidine monophosphate + Hydrogen Ion + PGP(15:1(9Z)/18:0); catalyst: CDP-diacylglycerol--glycerol-3-phosphate 3-phosphatidyltransferase (PGS1); EC 2.7.8.5
8. Water + PGP(15:1(9Z)/18:0) => Phosphate + PG(15:1(9Z)/18:0); catalyst: Phosphatidylglycerophosphatase GEP4, mitochondrial (GEP4); EC 3.1.3.27
9. PG(15:1(9Z)/18:0) + CDP-DG(15:1(9Z)/18:0) => Cytidine monophosphate + Hydrogen Ion + CL(15:1(9Z)/18:0/15:1(9Z)/18:0); catalyst: Cardiolipin synthase (CMP-forming) (CRD1); EC 2.7.8.41
10. CL(15:1(9Z)/18:0/15:1(9Z)/18:0) => CL(15:1(9Z)/18:0/15:1(9Z)/18:0) (the change is not specified)
11. CL(15:1(9Z)/18:0/15:1(9Z)/18:0) => 1-MLCL(0:0/16:0/16:0/16:0); catalyst: lipase Cldp1 (CENPK1137D_3078)
12. 1-MLCL(0:0/16:0/16:0/16:0) => 2-MLCL(16:0/16:0/16:0/0:0)
13. 2-MLCL(16:0/16:0/16:0/0:0) => 2-MLCL(16:0/16:0/16:0/0:0) (the change is not specified)
14. 2-MLCL(16:0/16:0/16:0/0:0) => CL(15:1(9Z)/18:0/15:1(9Z)/18:0); catalyst: transacylase Taz1p (CENPK1137D_1833)

Proteins:
Glycerol-3-phosphate O-acyltransferase 2 (GPT2, P36148); Glycerol-3-phosphate O-acyltransferase 1 (SCT1, P32784); acyl-CoA:lyso-phospholipid acyltransferase (ALE1, Q08548); Probable 1-acyl-sn-glycerol-3-phosphate acyltransferase (SLC1, P33333); Lipase 4 (TGL4, P36165); Lysophosphatidic acid:oleoyl-CoA acyltransferase 1 (LOA1, Q06508); Lipase 5 (TGL5, Q12043); CDP-diacylglycerol--glycerol-3-phosphate 3-phosphatidyltransferase (PGS1, P25578); Phosphatidate cytidylyltransferase, mitochondrial (TAM41, P53230); Phosphatidylglycerophosphatase GEP4, mitochondrial (GEP4, P38812); Protein UPS1, mitochondrial (UPS1, Q05776); Mitochondrial distribution and morphology protein 34 (MDM34, P53083); Phosphatidate cytidylyltransferase (CDS1, P38221); Mitochondrial distribution and morphology protein 35 (MDM35, O60200); Maintenance of mitochondrial morphology protein 1 (MMM1, P41800); Mitochondrial distribution and morphology protein 10 (MDM10, P18409); Mitochondrial distribution and morphology protein 12 (MDM12, Q92328); Cardiolipin synthase (CMP-forming) (CRD1, Q07560); lipase Cldp1 (CENPK1137D_3078, N1P9W4); transacylase Taz1p (CENPK1137D_1833, N1NWI7)

Metabolites:
(2E)-Hexadecenoyl-CoA; 1-MLCL(0:0/16:0/16:0/16:0); 1-palmitoylglycerol 3-phosphate; 2-MLCL(16:0/16:0/16:0/0:0); CDP-DG(15:1(9Z)/18:0); CL(15:1(9Z)/18:0/15:1(9Z)/18:0); Coenzyme A; Cytidine monophosphate; Cytidine triphosphate; Glycerol 3-phosphate; Glycerone phosphate; Hydrogen Ion; NADP; NADPH; PA(15:1(9Z)/18:0); PG(15:1(9Z)/18:0); PGP(15:1(9Z)/18:0); Palmityl-CoA; Phosphate; Pyrophosphate; Water

References:
PMID 8196651, PMID 7961476, PMID 15210723, PMID 7476212, PMID 8789261, PMID 9169874, PMID 11544256, PMID 8196765, PMID 24374639, PMID 7608137, PMID 1332308, PMID 8972579, PMID 8203164

Pathway: Cardiolipin Biosynthesis CL(15:1(9Z)/18:0/15:1(9Z)/18:0) (SMP0011522, PW012380)